Monoterpenoid biosynthesis in an organism or community that the file does not name
Subsystem of metaCyc (sthiele/pyasp), a genome-scale metabolic model of an organism or community that the file does not name. It holds 5 reactions.
The model file names no subsystems; reactions are grouped by the subsystem or pathway that their identifiers have in BiGG, VMH, KEGG or MetaCyc, so a group may be only a fragment of its pathway.

1. (-)-menthone,NADPH:oxygen oxidoreductase (RXN-9441)
   (-)-menthone: C10H18O + NADPH: C21H26N7O17P3 + H+: H + oxygen: O2 <=> (4R,7S)-7-isopropyl-4-methyloxepan-2-one: C10H18O2 + NADP+: C21H25N7O17P3 + H2O: H2O  (CCO-CYTOSOL)

2. loganate:oxygen oxidoreductase (ring cleaving) (RXN-4522)
   loganate: C16H23O10 + NADPH: C21H26N7O17P3 + H+: H + oxygen: O2 <=> NADP+: C21H25N7O17P3 + 2 H2O: H2O + secologanate: C16H21O10  (CCO-CYTOSOL)

3. S-adenosyl-L-methionine:secologanate 11-O-methyltransferase (RXN-4523)
   secologanate: C16H21O10 + S-adenosyl-L-methionine: C15H23N6O5S <=> S-adenosyl-L-homocysteine: C14H20N6O5S + secologanin: C17H24O10  (CCO-CYTOSOL)

4. (-)-alpha-terpineol synthase (RXN-5101)
   geranyl diphosphate: C10H17O7P2 + H2O: H2O <=> (-)-alpha-terpineol: C10H18O + diphosphate: HO7P2  (CCO-CYTOSOL)

5. geranyl-diphosphate diphosphate-lyase [(3S)-linalool-forming] (RXN-8570)
   geranyl diphosphate: C10H17O7P2 + H2O: H2O <=> (3S)-linalool: C10H18O + diphosphate: HO7P2  (CCO-CYTOSOL)